One subsystem of 90245.4 (emmamglass/Bacterial_Pathogens_GENRE_Database), a genome-scale metabolic model of Oligella urethralis: 8 reactions and 5 genes.
The model file names no subsystems; reactions are grouped by the subsystem or pathway that their identifiers have in BiGG, VMH, KEGG or MetaCyc, so a group may be only a fragment of its pathway.
Gene identifiers with a prefix, such as our:CEQ07_11085, appear to be sequence matches in KEGG and can belong to other species.

- Toluate + NADPH + O2 + H+ -> 4-Methylcyclohexa-3,5-diene-1,2-cis-diol-1-carboxylic acid + NADP in the cytosol. rxn03603 (EC 1.14.12.-), encoded by our:CEQ07_11085 or our:CEQ07_11090 or our:CEQ07_11080 or hoh:Hoch_5279.
- NAD + 4-Methylcyclohexa-3,5-diene-1,2-cis-diol-1-carboxylic acid -> 4-Methylcatechol + NADH + CO2 in the cytosol. Cis-1,2-Dihydroxy-4-Methylcyclohexa-3,5-Diene-1-Carboxylate:Nad+ Oxidoreductase (Decarboxylating) (EC 1.3.1.67), encoded by our:CEQ07_11095.
- NADP + 4-Methylcyclohexa-3,5-diene-1,2-cis-diol-1-carboxylic acid -> NADPH + CO2 + 4-Methylcatechol in the cytosol. Cis-1,2-Dihydroxy-4-Methylcyclohexa-3,5-Diene-1-Carboxylate:Nadp+ Oxidoreductase (Decarboxylating) (EC 1.3.1.67), encoded by our:CEQ07_11095.
- o-Toluate + NADH + O2 + H+ -> 1,2-Dihydroxy-6-methylcyclohexa-3,5-dienecarboxylate + NAD in the cytosol. rxn03728 (EC 1.14.12.-), encoded by our:CEQ07_11085 or our:CEQ07_11090 or our:CEQ07_11080 or hoh:Hoch_5279.
- 1,2-Dihydroxy-6-methylcyclohexa-3,5-dienecarboxylate + NAD -> 3-Methylcatechol + NADH + CO2 in the cytosol. 1,2-Dihydroxy-6-Methylcyclohexa-3,5-Dienecarboxylate:Nad+ Oxidoreductase (Decarboxylating) (EC 1.3.1.68), encoded by our:CEQ07_11095.
- NADH + O2 + H+ + Toluate -> 4-Methylcyclohexa-3,5-diene-1,2-cis-diol-1-carboxylic acid + NAD in the cytosol. benzoate 1,2-dioxygenase (EC 1.14.12.-), encoded by our:CEQ07_11085 or our:CEQ07_11090 or our:CEQ07_11080 or hoh:Hoch_5279.
- m-toluate + NADH + O2 + H+ -> 1,2-Dihydroxy-3-methylcyclohexa-3,5-dienecarboxylate + NAD in the cytosol. benzoate 1,2-dioxygenase (EC 1.14.12.-), encoded by our:CEQ07_11085 or our:CEQ07_11090 or our:CEQ07_11080 or hoh:Hoch_5279.
- 1,2-Dihydroxy-3-methylcyclohexa-3,5-dienecarboxylate + NAD -> NADH + CO2 + 3-Methylcatechol in the cytosol. 1,6-Dihydroxy-5-Methylcyclohexa-2,4-Dienecarboxylate:Nad+ Oxidoreductase (Decarboxylating) (EC 1.3.1.-), encoded by our:CEQ07_11095.

Genes: our:CEQ07_11085, our:CEQ07_11090, our:CEQ07_11080, hoh:Hoch_5279, our:CEQ07_11095

Subsystem: Xylene degradation